Glycine, serine and threonine metabolism in Marinitoga piezophila KA3
Subsystem of KBase model GCF_000255135.1, a genome-scale metabolic model of Marinitoga piezophila KA3. It holds 20 reactions and 20 genes.
The model file names no subsystems; reactions are grouped by the subsystem or pathway that their identifiers have in BiGG, VMH, KEGG or MetaCyc, so a group may be only a fragment of its pathway.

reaction | equation | compartment | EC | gene rule | PMID
rxn00337_c0: ATP:L-aspartate 4-phosphotransferase | ATP + L-Aspartate ⇌ ADP + 4-Phospho-L-aspartate | cytosol | 2.7.2.4 | MARPI_RS02855 | -
rxn01643_c0: L-Aspartate-4-semialdehyde:NADP+ oxidoreductase (phosphorylating) | NADPH + H+ + 4-Phospho-L-aspartate → NADP + Phosphate + L-Aspartate4-semialdehyde | cytosol | 1.2.1.11 | MARPI_RS02880 | -
rxn01102_c0: ATP:(R)-glycerate 3-phosphotransferase | ATP + Glycerate ⇌ ADP + H+ + 3-Phosphoglycerate | cytosol | 2.7.1.31 | MARPI_RS03315 | -
rxn01101_c0: 3-Phospho-D-glycerate:NAD+ 2-oxidoreductase | NAD + 3-Phosphoglycerate ⇌ NADH + H+ + 3-Phosphonooxypyruvate | cytosol | 1.1.1.95 | MARPI_RS02700 and MARPI_RS00060 | -
rxn00433_c0: Sarcosine:oxygen oxidoreductase (demethylating) | H2O + O2 + Sarcosine → H2O2 + Glycine + Formaldehyde | cytosol | 1.5.3.1 | MARPI_RS06515 | -
rxn00692_c0: 5,10-Methylenetetrahydrofolate:glycine hydroxymethyltransferase | H2O + Glycine + 5-10-Methylenetetrahydrofolate ⇌ L-Serine + Tetrahydrofolate | cytosol | 2.1.2.1 | MARPI_RS00750 | -
rxn00165_c0: L-serine ammonia-lyase | L-Serine ⇌ NH3 + Pyruvate | cytosol | 4.2.1.13, 4.3.1.17, 4.3.1.19 | MARPI_RS05540 and MARPI_RS05545 | -
rxn06600_c0: S-aminomethyldihydrolipoylprotein:(6S)-tetrahydrofolate aminomethyltransferase (ammonia-forming) | Tetrahydrofolate + S-Aminomethyldihydrolipoylprotein → NH3 + 5-10-Methylenetetrahydrofolate + Dihydrolipolprotein | cytosol | 2.1.2.10 | MARPI_RS00715 and MARPI_RS00720 | -
rxn06493_c0: dihydrolipoylprotein:NAD+ oxidoreductase | NAD + Dihydrolipolprotein ⇌ NADH + H+ + Lipoylprotein | cytosol | 1.8.1.4 | MARPI_RS00125 or MARPI_RS00715 or (MARPI_RS00715 and MARPI_RS00710 and MARPI_RS00705) | -
rxn06377_c0: glycine:lipoylprotein oxidoreductase (decarboxylating and acceptor-aminomethylating) | Glycine + H+ + Lipoylprotein → CO2 + S-Aminomethyldihydrolipoylprotein | cytosol | 1.4.4.2 | MARPI_RS00705 or MARPI_RS00710 | -
rxn00541_c0: L-threonine acetaldehyde-lyase (glycine-forming) | L-Threonine ⇌ Glycine + Acetaldehyde | cytosol | 4.1.2.5 | MARPI_RS00150 | -
rxn00274_c0: Acetyl-CoA:glycine C-acetyltransferase | Acetyl-CoA + Glycine ⇌ CoA + L-2-Amino-acetoacetate | cytosol | 2.3.1.29 | MARPI_RS07990 | -
rxn01068_c0: L-Threonine:NAD+ oxidoreductase | NAD + L-Threonine ⇌ NADH + H+ + L-2-Amino-acetoacetate | cytosol | 1.1.1.103 | MARPI_RS07995 | -
rxn00599_c0: Succinyl-CoA:glycine C-succinyl-transferase(decarboxylating) | Glycine + H+ + Succinyl-CoA → CoA + CO2 + 5-Aminolevulinate | cytosol | 2.3.1.37 | - | -
rxn01013_c0: D-Glycerate:NADP+ 2-oxidoreductase | NADP + Glycerate ⇌ NADPH + H+ + Hydroxypyruvate | cytosol | 1.1.1.79, 1.1.1.81 | MARPI_RS10070 | -
rxn01011_c0: D-Glycerate:NAD+ 2-oxidoreductase | NAD + Glycerate ⇌ NADH + H+ + Hydroxypyruvate | cytosol | 1.1.1.26, 1.1.1.29, 1.1.1.81 | MARPI_RS10070 | -
rxn00420_c0: O-phospho-L-serine phosphohydrolase | H2O + phosphoserine → Phosphate + L-Serine | cytosol | 3.1.3.3 | MARPI_RS10730 | -
rxn01069_c0: O-phospho-L-homoserine phosphate-lyase (adding water;L-threonine-forming) | H2O + O-Phospho-L-homoserine ⇌ Phosphate + L-Threonine | cytosol | 4.2.3.1, 4.2.99.2 | MARPI_RS05625 | -
rxn00737_c0: L-threonine ammonia-lyase (2-oxobutanoate-forming) | L-Threonine → NH3 + 2-Oxobutyrate | cytosol | 4.3.1.19 | - | -
rxn01300_c0: ATP:L-homoserine O-phosphotransferase | ADP + H+ + O-Phospho-L-homoserine → ATP + L-Homoserine | cytosol | 2.7.1.39 | - | -

Genes: MARPI_RS05540, MARPI_RS05545, MARPI_RS00125, MARPI_RS00715, MARPI_RS00710, MARPI_RS00705, MARPI_RS02855, MARPI_RS03315, MARPI_RS00750, MARPI_RS06515, MARPI_RS02880, MARPI_RS10070, MARPI_RS10730, MARPI_RS05625, MARPI_RS02700, MARPI_RS00060, MARPI_RS00720, MARPI_RS07995, MARPI_RS00150, MARPI_RS07990